L-leucine degradation I in an organism or community that the file does not name
Subsystem of Mergem of CHO translated to metanetx (mergem v1.1.0) (natJimenez/eukaryo_methods), a genome-scale metabolic model of an organism or community that the file does not name. It holds 6 reactions and 10 genes.

1. leucine transaminase
   L-leucine + 2-oxoglutarate <-> L-glutamate + 4-methyl-2-oxopentanoate  (cytosol)
   Genes: gp_EGW__ZERO____THREE____NINE____SEVEN____SEVEN______FOUR____SIX______ONE__ or gp_EGV__NINE____SEVEN____EIGHT____SIX____FIVE______FOUR____SIX______ONE__

2. 4-methyl-2-oxopentanoate dehydrogenase (acylating)
   4-methyl-2-oxopentanoate + CoA + NAD+ -> 3-methylbutanoyl-CoA + CO2 + NADH  (cytosol)
   Genes: gp_EGV__NINE____FOUR____NINE____FOUR____NINE______FOUR____SIX______ONE__

3. isovaleryl-CoA dehydrogenase
   3-methylbutanoyl-CoA + an oxidized electron-transfer flavoprotein + H+ -> 3-methylcrotonyl-CoA + a reduced electron-transfer flavoprotein  (cytosol)
   Genes: gp_EGW__ONE____FOUR____EIGHT____FIVE____EIGHT______FOUR____SIX______ONE__

4. 3-methylcrotonyl-CoA carboxylase
   3-methylcrotonyl-CoA + hydrogencarbonate + ATP -> 3-methylglutaconyl-CoA + ADP + phosphate + H+  (cytosol)
   Genes: gp_EGV__NINE____THREE____ZERO____FIVE____EIGHT______FOUR____SIX______ONE__ or gp_EGW__ZERO____FOUR____ONE____FIVE____FIVE______FOUR____SIX______ONE__

5. methylglutaconyl-CoA hydratase
   H2O + 3-methylglutaconyl-CoA -> (S)-3-hydroxy-3-methylglutaryl-CoA  (cytosol)
   Genes: gp_EGW__ONE____ONE____FOUR____SIX____THREE______FOUR____SIX______ONE__ or gp_EGV__NINE____SEVEN____NINE____FOUR____NINE______FOUR____SIX______ONE__

6. hydroxymethylglutaryl-CoA lyase
   (S)-3-hydroxy-3-methylglutaryl-CoA -> acetoacetate + acetyl-CoA  (cytosol)
   Genes: gp_EGW__ZERO____FOUR____SEVEN____SEVEN____FOUR______FOUR____SIX______ONE__ or gp_EGW__ZERO____FOUR____SEVEN____SEVEN____THREE______FOUR____SIX______ONE__